One subsystem of Lactobacillus agilis strain UMNLA7 (Tjmoutinho/Lactobacillus), a genome-scale metabolic model of Ligilactobacillus agilis: 4 reactions and 4 genes.
The model file names no subsystems; reactions are grouped by the subsystem or pathway that their identifiers have in BiGG, VMH, KEGG or MetaCyc, so a group may be only a fragment of its pathway.

1. ATP:thiamine diphosphotransferase, EC 2.7.6.2
   ATP + Thiamin ⇌ AMP + TPP + H+  (cytosol)
   Genes: 1601_._6_._peg_._1979

2. ATP:thiamin-phosphate phosphotransferase, EC 2.7.4.16
   ATP + H+ + Thiamine phosphate ⇌ ADP + TPP  (cytosol)
   Genes: 1601_._6_._peg_._1269

3. Thiamin hydrolase, EC 3.5.99.2
   H2O + Thiamin → H+ + Toxopyrimidine + 4-Methyl-5--2-hydroxyethyl-thiazole  (cytosol)
   Genes: 1601_._6_._peg_._1714

4. 1-Deoxy-D-xylulose-5-phosphate pyruvate-lyase (carboxylating), EC 2.2.1.7
   Pyruvate + H+ + Glyceraldehyde3-phosphate → CO2 + 1-deoxy-D-xylulose5-phosphate  (cytosol)
   Genes: 1601_._6_._peg_._1504

Subsystem: Thiamine metabolism